iSG_2 (TrinhLab/ctherm-gem): Glycolysis / Gluconeogenesis
Organism: an organism or community that the file does not name
17 reactions and 29 genes.
The model file names no subsystems; reactions are grouped by the subsystem or pathway that their identifiers have in BiGG, VMH, KEGG or MetaCyc, so a group may be only a fragment of its pathway.

- D-Glycerate 2-phosphate ⇌ H2O + Phosphoenolpyruvate in the cytosol. Enolase (EC 4.2.1.11), encoded by CLO1313_RS10585.
- CO2 + GDP + Phosphoenolpyruvate → GTP + Oxaloacetate in the cytosol. Phosphoenolpyruvate carboxykinase (GTP) (EC 4.1.1.32), encoded by CLO1313_RS02095.
- ATP + Alpha D-glucose → ADP + Alpha-D-glucose 6 phosphate in the cytosol. Glucokinase/hexokinase (glc-A) (EC 2.7.1.1, 2.7.1.2), encoded by CLO1313_RS02480 or CLO1313_RS09260.
- Alpha-D-glucose 6 phosphate ⇌ Beta D glucose 6 phosphate in the cytosol. Glucose-6-phosphate isomerase (EC 5.1.3.15, 5.3.1.9), encoded by CLO1313_RS10200.
- D-Glucose 1-phosphate ⇌ Alpha-D-glucose 6 phosphate in the cytosol. Phosphoglucomutase (EC 5.4.2.2, 5.4.2.5), encoded by CLO1313_RS05070.
- Alpha-D-glucose 6 phosphate → D-Fructose 6-phosphate in the cytosol. Glucose-6-phosphate isomerase (g6p-A) (EC 5.3.1.9), encoded by CLO1313_RS10200.
- ATP + D-Fructose 6-phosphate → ADP + Beta-D-Fructose 1,6-bisphosphate in the cytosol. Phosphofructokinase (EC 2.7.1.11), encoded by pfkA [CLO1313_RS05090] or CLO1313_RS09485 or CLO1313_RS05115 or CLO1313_RS05100. Closed in the default model.
- Beta-D-Fructose 1,6-bisphosphate ⇌ Dihydroxyacetone phosphate + Glyceraldehyde 3-phosphate in the cytosol. Fructose-bisphosphate aldolase (EC 4.1.2.13), encoded by fba [CLO1313_RS09480] or CLO1313_RS01210.
- Glyceraldehyde 3-phosphate ⇌ Dihydroxyacetone phosphate in the cytosol. Triose-phosphate isomerase (EC 5.3.1.1), encoded by CLO1313_RS10605.
- Glyceraldehyde 3-phosphate + NAD+ + Phosphate ⇌ 3-Phospho-D-glyceroyl phosphate + H+ + NADH in the cytosol. Glyceraldehyde-3-phosphate dehydrogenase (EC 1.2.1.12, 1.2.1.59), encoded by gap [CLO1313_RS10615].
- 3-Phospho-D-glyceroyl phosphate + ADP → 3-Phospho-D-glycerate + ATP in the cytosol. Phosphoglycerate kinase (EC 2.7.2.3), encoded by pgk [CLO1313_RS10610].
- D-Glycerate 2-phosphate ⇌ 3-Phospho-D-glycerate in the cytosol. Phosphoglycerate mutase (EC 5.4.2.1, 5.4.2.11, 5.4.2.12), encoded by CLO1313_RS00415 or CLO1313_RS04190 or CLO1313_RS04935 or CLO1313_RS06455 or CLO1313_RS07660 or CLO1313_RS10600.
- ATP + D-Glucose → ADP + D-Glucose 6-phosphate + H+ in the cytosol. Hexokinase (D-glucose:ATP) (EC 2.7.1.1, 2.7.1.2), encoded by CLO1313_RS02480 or CLO1313_RS09260.
- H+ + NADH + Pyruvate → L-Lactate + NAD+ in the cytosol. L-lactate dehydrogenase (EC 1.1.1.27), encoded by CLO1313_RS05890 or CLO1313_RS09495.
- Glycogen + Phosphate → D-Glucose 1-phosphate in the cytosol. Glycogen phosphorylase, encoded by CLO1313_RS10720.
- ATP + D-Glucose 1-phosphate + H+ → ADPglucose + Diphosphate in the cytosol. Glucose-1-phosphate adenylyltransferase (EC 2.7.7.27), encoded by CLO1313_RS03710 or glgD [CLO1313_RS03715] or rfbF [CLO1313_RS00770].
- ADPglucose → ADP + Glycogen + H+ in the cytosol. Glycogen synthase (ADPGlc) (EC 2.4.1.21), encoded by CLO1313_RS04975 or CLO1313_RS09855.

Genes: CLO1313_RS10585, fba, CLO1313_RS01210, CLO1313_RS10200, gap, CLO1313_RS10720, CLO1313_RS04975, CLO1313_RS09855, CLO1313_RS03710, glgD, rfbF, CLO1313_RS02480, CLO1313_RS09260, CLO1313_RS05890, CLO1313_RS09495, CLO1313_RS02095, pfkA, CLO1313_RS09485, CLO1313_RS05115, CLO1313_RS05100, CLO1313_RS05070, pgk, CLO1313_RS00415, CLO1313_RS04190, CLO1313_RS04935, CLO1313_RS06455, CLO1313_RS07660, CLO1313_RS10600, CLO1313_RS10605